A KEGG organism pathway
Organism: Bacillus anthracis SVA11 (Prokaryotes > Bacteria > Bacilli > Bacillus)
Projected from a reference pathway through KEGG orthologs, so not all of it need apply to this organism.

## Reactions
* Propanoyl-CoA <=> Propenoyl-CoA. Electron-transferring flavoprotein + Propanoyl-CoA <=> Reduced electron-transferring flavoprotein + Propenoyl-CoA (R04432, EC 1.3.8.1). Catalysed by butyryl-CoA dehydrogenase: BAPAT_5355.
* 3-Oxopropanoate => Acetyl-CoA. 3-Oxopropanoate + CoA + NAD+ <=> Acetyl-CoA + CO2 + NADH + H+ (R00705, EC 1.2.1.18, 1.2.1.27). Catalysed by malonate-semialdehyde dehydrogenase (acetylating) / methylmalonate-semialdehyde dehydrogenase: BAPAT_2248, BAPAT_2403.
* 3-Oxopropanoate => Acetyl-CoA. 3-Oxopropanoate + CoA + NADP+ <=> Acetyl-CoA + CO2 + NADPH + H+ (R00706, EC 1.2.1.18). Catalysed by malonate-semialdehyde dehydrogenase (acetylating) / methylmalonate-semialdehyde dehydrogenase: BAPAT_2248, BAPAT_2403.
* (S)-Methylmalonyl-CoA <=> (R)-Methylmalonyl-CoA. (R)-Methylmalonyl-CoA <=> (S)-Methylmalonyl-CoA (R02765, EC 5.1.99.1). Catalysed by methylmalonyl-CoA/ethylmalonyl-CoA epimerase: BAPAT_1824.
* Oxaloacetate + Propanoyl-CoA <=> 2-Methylcitrate. 2-Methylcitrate + CoA <=> Propanoyl-CoA + Oxaloacetate + H2O (R00931, EC 2.3.3.5). Catalysed by 2-methylcitrate synthase: BAPAT_4640.
* 2-Methylcitrate => (Z)-But-2-ene-1,2,3-tricarboxylate. 2-Methylcitrate <=> (Z)-But-2-ene-1,2,3-tricarboxylate + H2O (R04424, EC 4.2.1.79). Catalysed by 2-methylcitrate dehydratase: BAPAT_2243.
* (Z)-But-2-ene-1,2,3-tricarboxylate <=> (2S,3R)-3-Hydroxybutane-1,2,3-tricarboxylate. (2S,3R)-3-Hydroxybutane-1,2,3-tricarboxylate <=> (Z)-But-2-ene-1,2,3-tricarboxylate + H2O (R04425, EC 4.2.1.99). Catalysed by aconitate hydratase A / 2-methylisocitrate dehydratase: BAPAT_3518.
* (2S,3R)-3-Hydroxybutane-1,2,3-tricarboxylate <=> Succinate. (2S,3R)-3-Hydroxybutane-1,2,3-tricarboxylate <=> Pyruvate + Succinate (R00409, EC 4.1.3.30). Catalysed by isocitrate/methylisocitrate lyase: BAPAT_1072; methylisocitrate lyase: BAPAT_2244.
* Propanoyl-CoA <=> Propionyladenylate. Propionyladenylate + CoA <=> AMP + Propanoyl-CoA (R00926, EC 6.2.1.1). Catalysed by acetyl-CoA synthetase: BAPAT_2447, BAPAT_4694, BAPAT_4713.
* Propionyladenylate <=> Propanoate. ATP + Propanoate <=> Diphosphate + Propionyladenylate (R01354, EC 6.2.1.1). Catalysed by acetyl-CoA synthetase: BAPAT_2447, BAPAT_4694, BAPAT_4713.
* Propanoyl phosphate <=> Propanoyl-CoA. Propanoyl-CoA + Orthophosphate <=> Propanoyl phosphate + CoA (R00921, EC 2.3.1.8). Catalysed by phosphate acetyltransferase: BAPAT_5403.
* 2-Oxobutanoate <=> Propanoyl-CoA. 2-Oxobutanoate + CoA <=> Propanoyl-CoA + Formate (R06987, EC 2.3.1.54). Catalysed by formate C-acetyltransferase: BAPAT_0485.
* Thiamin diphosphate + 2-Oxobutanoate => 2-(alpha-Hydroxypropyl)thiamine diphosphate. 2-Oxobutanoate + Thiamin diphosphate <=> 2-(alpha-Hydroxypropyl)thiamine diphosphate + CO2 (R10996, EC 1.2.4.4). Catalysed by 2-oxoisovalerate dehydrogenase E1 component subunit alpha: BAPAT_4205; 2-oxoisovalerate dehydrogenase E1 component subunit beta: BAPAT_4204.
* 2-(alpha-Hydroxypropyl)thiamine diphosphate + Enzyme N6-(lipoyl)lysine <=> Enzyme N6-(S-propyldihydrolipoyl)lysine + Thiamin diphosphate (R10997, EC 1.2.4.4). Catalysed by 2-oxoisovalerate dehydrogenase E1 component subunit alpha: BAPAT_4205; 2-oxoisovalerate dehydrogenase E1 component subunit beta: BAPAT_4204.
* Enzyme N6-(S-propyldihydrolipoyl)lysine => Enzyme N6-(dihydrolipoyl)lysine + Propanoyl-CoA. Propanoyl-CoA + Enzyme N6-(dihydrolipoyl)lysine <=> CoA + Enzyme N6-(S-propyldihydrolipoyl)lysine (R10998, EC 2.3.1.168). Catalysed by 2-oxoisovalerate dehydrogenase E2 component (dihydrolipoyl transacylase): BAPAT_4203.
* Enzyme N6-(dihydrolipoyl)lysine => Enzyme N6-(lipoyl)lysine. Enzyme N6-(dihydrolipoyl)lysine + NAD+ <=> Enzyme N6-(lipoyl)lysine + NADH + H+ (R07618, EC 1.8.1.4). Catalysed by dihydrolipoyl dehydrogenase: BAPAT_2664, BAPAT_4010, BAPAT_4206.
* Propanoate <=> Propanoyl phosphate. ATP + Propanoate <=> ADP + Propanoyl phosphate (R01353, EC 2.7.2.1). Catalysed by acetate kinase: BAPAT_4686.
* Propenoyl-CoA => Propanoyl-CoA. Propanoyl-CoA + NADP+ <=> Propenoyl-CoA + NADPH + H+ (R00919, EC 1.3.1.-). Catalysed by acrylyl-CoA reductase (NADPH): BAPAT_0755.
* beta-Alanine <=> 3-Oxopropanoate. beta-Alanine + 2-Oxoglutarate <=> 3-Oxopropanoate + L-Glutamate (R00908, EC 2.6.1.19). Catalysed by 4-aminobutyrate aminotransferase / (S)-3-amino-2-methylpropionate transaminase / 5-aminovalerate transaminase: BAPAT_0302.
* Acetyl-CoA => Malonyl-CoA. ATP + Acetyl-CoA + HCO3- <=> ADP + Orthophosphate + Malonyl-CoA (R00742, EC 6.4.1.2). Catalysed by acetyl-CoA carboxylase, biotin carboxylase subunit: BAPAT_2442, BAPAT_4227; acetyl-CoA carboxylase carboxyl transferase subunit alpha: BAPAT_4646; acetyl-CoA carboxylase carboxyl transferase subunit beta: BAPAT_4647; acetyl-CoA carboxylase biotin carboxyl carrier protein: BAPAT_2443, BAPAT_4228.
* (S)-Methylmalonate semialdehyde => Propanoyl-CoA. (S)-Methylmalonate semialdehyde + CoA + NAD+ <=> Propanoyl-CoA + CO2 + NADH + H+ (R00935, EC 1.2.1.27). Catalysed by malonate-semialdehyde dehydrogenase (acetylating) / methylmalonate-semialdehyde dehydrogenase: BAPAT_2248, BAPAT_2403.
* Succinate <=> Succinyl-CoA. ATP + Succinate + CoA <=> ADP + Orthophosphate + Succinyl-CoA (R00405, EC 6.2.1.5). Catalysed by succinyl-CoA synthetase alpha subunit: BAPAT_3807; succinyl-CoA synthetase beta subunit: BAPAT_3808.
* 2-Hydroxybutanoic acid <=> 2-Oxobutanoate. 2-Hydroxybutanoic acid + NAD+ <=> 2-Oxobutanoate + NADH + H+ (R01000, EC 1.1.1.27). Catalysed by L-lactate dehydrogenase: BAPAT_1837, BAPAT_4915, BAPAT_5024.
* Glycerone phosphate => Methylglyoxal. Glycerone phosphate <=> Methylglyoxal + Orthophosphate (R01016, EC 4.2.3.3). Catalysed by methylglyoxal synthase: BAPAT_1469.
* (S)-Lactaldehyde <=> Methylglyoxal. (S)-Lactaldehyde + NADP+ <=> Methylglyoxal + NADPH + H+ (R02260, EC 1.1.1.283). Catalysed by methylglyoxal/glyoxal reductase: BAPAT_0193, BAPAT_3297, BAPAT_4144, BAPAT_5090.

Name of this pathway: Propanoate metabolism - Bacillus anthracis SVA11
KEGG pathway bans00640
Class: Metabolism > Carbohydrate metabolism

## Modules complete in this genome
* Methylcitrate cycle (M00982)
